One subsystem of Path2Models BMID000000140530, a genome-scale metabolic model of Bacillus licheniformis (strain DSM 13 / ATCC 14580): 2 reactions and 2 genes.
The model assigns no subsystems; reactions are grouped by the KEGG pathway of their KEGG reaction, so a group may be only a fragment of its pathway. Arrows are two-way because the pipeline did not curate directions.

1. L-Phenylalanine:2-oxoglutarate aminotransferase, EC 2.6.1.1, 2.6.1.24, 2.6.1.42, 2.6.1.5, 2.6.1.57, 2.6.1.58, 2.6.1.60, 2.6.1.7, 2.6.1.9
   2-oxoglutarate + L-phenylalanine ⇌ keto-phenylpyruvate + L-glutamate  (intracellular)
   Genes: BL02769 or BL02746

2. L-phenylalanine:pyruvate aminotransferase, EC 2.6.1.58
   pyruvate + L-phenylalanine ⇌ keto-phenylpyruvate + L-alanine zwitterion  (intracellular)
   Genes: BL02746 or BL02769

Subsystem: Tropane, piperidine and pyridine alkaloid biosynthesis